Carbohydrates and related molecules in an organism or community that the file does not name
Subsystem of C2R09 (sirno/niche_expansion_data), a genome-scale metabolic model of an organism or community that the file does not name. It holds 12 reactions and 9 genes.
The model file names no subsystems; reactions are grouped by the subsystem or pathway that their identifiers have in BiGG, VMH, KEGG or MetaCyc, so a group may be only a fragment of its pathway.

1. Aldehyde dehydrogenase  propanal  NAD
   H2O + NAD+ + Propanal -> 2 H+ + NADH + Propionate (n-C3:0)  (cytosol)
   Genes: SEED_fig_6666666_289153_peg_1926

2. Aldehyde dehydrogenase  aminoacetaldehyde  NAD
   H2O + NAD+ + Aminoacetaldehyde -> Glycine + H+ + NADH  (cytosol)
   Genes: SEED_fig_6666666_289153_peg_1926

3. Aldehyde dehydrogenase  hexanal  NAD, EC 1.2.1.3, 1.2.1.36, 1.2.1.48
   H2O + NAD+ + Hexanal -> 2 H+ + Hexanoate (n-C6:0) + NADH  (cytosol)
   Genes: SEED_fig_6666666_289153_peg_1926

4. Arabinose reductase, EC 1.1.1.2, 1.1.1.21
   L-Arabinose + H+ + NADPH <-> NADP+ + L Arabinitol  (cytosol)
   Genes: SEED_fig_6666666_289153_peg_1513

5. FORAMD, EC 3.5.1.49
   H2O + Formamide -> Formate + Ammonium  (cytosol)
   Genes: SEED_fig_6666666_289153_peg_2628

6. Glyoxalate carboligase, EC 4.1.1.47
   2 Glyoxylate + H+ -> CO2 + 2 Hydroxy 3 oxopropanoate  (cytosol)

7. 2 hydroxy 3 oxopropionate reductase  NAD, EC 1.1.1, 1.1.1.60
   (R)-Glycerate + NAD+ <-> H+ + NADH + 2 Hydroxy 3 oxopropanoate  (cytosol)
   Genes: SEED_fig_6666666_289153_peg_464

8. Inositol catabolic reactions  lumped
   ATP + 2-Inosose -> ADP + Dihydroxyacetone phosphate + 2 H+ + Malonate semialdehyde  (cytosol)
   Genes: SEED_fig_6666666_289153_peg_2983 and SEED_fig_6666666_289153_peg_2985 and SEED_fig_6666666_289153_peg_2986

9. Methyl cis aconitase
   2-Methylcitrate <-> Methylisocitrate  (cytosol)

10. Maltodextrin glucosidase  dextrin
   2 H2O + Dextrin -> 2 D-Glucose  (cytosol)
   Genes: SEED_fig_6666666_289153_peg_598

11. Salicin 6 phosphate glucohydrolase, EC 3.2.1.86
   H2O + Salicin 6-phosphate -> D-Glucose 6-phosphate + 2 Hydroxymethyl phenol  (cytosol)

12. Tartrate decarboxylase, EC 4.1.1.73
   H+ + L-tartrate -> CO2 + (R)-Glycerate  (cytosol)
   Genes: SEED_fig_6666666_289153_peg_2746

Genes: SEED_fig_6666666_289153_peg_1926, SEED_fig_6666666_289153_peg_1513, SEED_fig_6666666_289153_peg_2628, SEED_fig_6666666_289153_peg_464, SEED_fig_6666666_289153_peg_2983, SEED_fig_6666666_289153_peg_2985, SEED_fig_6666666_289153_peg_2986, SEED_fig_6666666_289153_peg_598, SEED_fig_6666666_289153_peg_2746